KBase model GCF_002075285.2: Vitamin B6 metabolism
Organism: Halomicronema hongdechloris C2206
7 reactions and 6 genes.
The model file names no subsystems; reactions are grouped by the subsystem or pathway that their identifiers have in BiGG, VMH, KEGG or MetaCyc, so a group may be only a fragment of its pathway.

reaction | equation | compartment | EC | gene rule | PMID
pyridoxine 5'-phosphate synthase | 1-deoxy-D-xylulose5-phosphate + 3-Amino-2-oxopropyl phosphate → 2 H2O + Phosphate + H+ + Pyridoxine phosphate | cytosol | 2.6.99.2 | XM38_RS01060 | -
Pyridoxine 5-phosphate:oxygen oxidoreductase (deaminating) | O2 + Pyridoxine phosphate → Pyridoxal phosphate + H2O2 | cytosol | 1.4.3.5 | XM38_RS06045 | -
D-erythrose 4-phosphate:NAD+ oxidoreductase | H2O + NAD + D-Erythrose4-phosphate → NADH + 2 H+ + 4-Phosphoerythronate | cytosol | 1.2.1.72 | XM38_RS21685 | -
Pyridoxamine-5'-phosphate:oxygen oxidoreductase (deaminating) | H2O + O2 + Pyridoxamine phosphate → NH3 + Pyridoxal phosphate + H2O2 | cytosol | 1.4.3.5 | XM38_RS06045 | -
NAD-dependent threonine 4-phosphate dehydrogenase | NAD + 4-(Phosphonooxy)-threonine ⇌ NADH + H+ + 2-Amino-3-oxo-4-phosphonooxybutyrate | cytosol | 1.1.1.262 | XM38_RS08195 | -
O-Phospho-4-hydroxy-L-threonine phospho-lyase (adding water) | H2O + 4-(Phosphonooxy)-threonine → Phosphate + 4-Hydroxy-L-threonine | cytosol | 4.2.3.1 | XM38_RS15355 and XM38_RS03695 | -
Pyridoxal 5-phosphate synthase | L-Glutamine + Glyceraldehyde3-phosphate + D-Ribulose5-phosphate → 3 H2O + Phosphate + Pyridoxal phosphate + L-Glutamate + H+ | cytosol | - | - | -

Genes: XM38_RS01060, XM38_RS21685, XM38_RS06045, XM38_RS08195, XM38_RS15355, XM38_RS03695